Streptomycin biosynthesis in Staphylococcus aureus subsp. aureus str. Newman
Subsystem of 426430.24 (emmamglass/PATHGENN), a genome-scale metabolic model of Staphylococcus aureus subsp. aureus str. Newman. It holds 4 reactions and 11 genes.
The model file names no subsystems; reactions are grouped by the subsystem or pathway that their identifiers have in BiGG, VMH, KEGG or MetaCyc, so a group may be only a fragment of its pathway.
Gene identifiers with a prefix, such as mtim:DIR46_18455, appear to be sequence matches in KEGG and can belong to other species.

1. Hexokinase (rxn34232_c), EC 2.7.1.1, 2.7.1.2
   D-Glucose + ATP <-> ADP + H+ + D-glucose-6-phosphate  (cytosol)
   Genes: mtim:DIR46_18455 or para:BTO02_05230 or hee:hmeg3_19115 or sam:MW1499 or mnr:ACZ75_24340 or bkw:BkAM31D_08240

2. Dttp:Alpha-D-Glucose-1-Phosphate Thymidylyltransferase (rxn33715_c), EC 2.7.7.24
   Glucose-1-phosphate + TTP <-> PPi + dTDPglucose  (cytosol)
   Genes: halj:G9465_08355

3. Myo-Inositol-1(Or 4)-Monophosphatase (rxn28001_c), EC 3.1.3.25
   Inositol 3-phosphate + H2O -> Phosphate + L-Inositol  (cytosol)
   Genes: sac:SACOL1116 or sav:SAV2311

4. myo-Inositol:NAD+ 2-oxidoreductase (rxn00879_c), EC 1.1.1.18
   L-Inositol + NAD <-> 2-Inosose + NADH + H+  (cytosol)
   Genes: muh:HYN43_022425 or pswu:SY83_02090